Pathway: Metabolic pathways - Paracoccus saliphilus (part 1 of 9)
KEGG pathway psap01100
Organism: Paracoccus saliphilus (Prokaryotes > Bacteria > Alphaproteobacteria > Paracoccus)
Projected from a reference pathway through KEGG orthologs, so not all of it need apply to this organism.
Class: Pathway map

Fatty acid biosynthesis, elongation (module M00083, complete in this genome):
1. Acetyl-[acyl-carrier protein] + Malonyl-[acyl-carrier protein] <=> Acetoacetyl-[acp]. Acetyl-[acyl-carrier protein] + Malonyl-[acyl-carrier protein] <=> Acetoacetyl-[acp] + CO2 + Acyl-carrier protein (R04355, EC 2.3.1.179, 2.3.1.41). Catalysed by 3-oxoacyl-[acyl-carrier-protein] synthase I: fabB (JHX88_09295); 3-oxoacyl-[acyl-carrier-protein] synthase II: fabF (JHX88_14130).
2. Acetoacetyl-[acp] <=> (3R)-3-Hydroxybutanoyl-[acyl-carrier protein]. (3R)-3-Hydroxybutanoyl-[acyl-carrier protein] + NADP+ <=> Acetoacetyl-[acp] + NADPH + H+ (R04533, EC 1.1.1.100). Catalysed by 3-oxoacyl-[acyl-carrier protein] reductase: JHX88_01990, JHX88_03400, JHX88_05485, fabG (JHX88_12745).
3. (3R)-3-Hydroxybutanoyl-[acyl-carrier protein] <=> But-2-enoyl-[acyl-carrier protein]. (3R)-3-Hydroxybutanoyl-[acyl-carrier protein] <=> But-2-enoyl-[acyl-carrier protein] + H2O (R04428, EC 4.2.1.59). Catalysed by 3-hydroxyacyl-[acyl-carrier protein] dehydratase / trans-2-decenoyl-[acyl-carrier protein] isomerase: fabA (JHX88_09290); 3-hydroxyacyl-[acyl-carrier-protein] dehydratase: fabZ (JHX88_16110).
4. But-2-enoyl-[acyl-carrier protein] <=> Butyryl-[acp]. Butyryl-[acp] + NAD+ <=> But-2-enoyl-[acyl-carrier protein] + NADH + H+ (R04429, EC 1.3.1.9). Catalysed by enoyl-[acyl-carrier protein] reductase I: fabI (JHX88_05225), JHX88_09300. Alternatively: Butyryl-[acp] + NADP+ <=> But-2-enoyl-[acyl-carrier protein] + NADPH + H+ (R04430, EC 1.3.1.10). Catalysed by enoyl-[acyl-carrier protein] reductase I: fabI, JHX88_09300.
5. Butyryl-[acp] + Malonyl-[acyl-carrier protein] <=> 3-Oxohexanoyl-[acp]. Butyryl-[acp] + Malonyl-[acyl-carrier protein] <=> 3-Oxohexanoyl-[acp] + CO2 + Acyl-carrier protein (R04952, EC 2.3.1.179, 2.3.1.41). Catalysed by 3-oxoacyl-[acyl-carrier-protein] synthase I: fabB; 3-oxoacyl-[acyl-carrier-protein] synthase II: fabF.
6. 3-Oxohexanoyl-[acp] <=> (3R)-3-Hydroxyhexanoyl-[acyl-carrier protein]. (3R)-3-Hydroxyhexanoyl-[acyl-carrier protein] + NADP+ <=> 3-Oxohexanoyl-[acp] + NADPH + H+ (R04953, EC 1.1.1.100). Catalysed by 3-oxoacyl-[acyl-carrier protein] reductase: JHX88_01990, JHX88_03400, JHX88_05485, fabG.
7. (3R)-3-Hydroxyhexanoyl-[acyl-carrier protein] <=> trans-Hex-2-enoyl-[acp]. (3R)-3-Hydroxyhexanoyl-[acyl-carrier protein] <=> trans-Hex-2-enoyl-[acp] + H2O (R04954, EC 4.2.1.59). Catalysed by 3-hydroxyacyl-[acyl-carrier protein] dehydratase / trans-2-decenoyl-[acyl-carrier protein] isomerase: fabA; 3-hydroxyacyl-[acyl-carrier-protein] dehydratase: fabZ.
8. trans-Hex-2-enoyl-[acp] <=> Hexanoyl-[acp]. Hexanoyl-[acp] + NAD+ <=> trans-Hex-2-enoyl-[acp] + NADH + H+ (R04955, EC 1.3.1.9). Catalysed by enoyl-[acyl-carrier protein] reductase I: fabI, JHX88_09300. Alternatively: Hexanoyl-[acp] + NADP+ <=> trans-Hex-2-enoyl-[acp] + NADPH + H+ (R04956, EC 1.3.1.10). Catalysed by enoyl-[acyl-carrier protein] reductase I: fabI, JHX88_09300.
9. Hexanoyl-[acp] + Malonyl-[acyl-carrier protein] <=> 3-Oxooctanoyl-[acp]. Hexanoyl-[acp] + Malonyl-[acyl-carrier protein] <=> 3-Oxooctanoyl-[acp] + CO2 + Acyl-carrier protein (R04957, EC 2.3.1.179, 2.3.1.41). Catalysed by 3-oxoacyl-[acyl-carrier-protein] synthase I: fabB; 3-oxoacyl-[acyl-carrier-protein] synthase II: fabF.
10. 3-Oxooctanoyl-[acp] <=> (3R)-3-Hydroxyoctanoyl-[acyl-carrier protein]. (3R)-3-Hydroxyoctanoyl-[acyl-carrier protein] + NADP+ <=> 3-Oxooctanoyl-[acp] + NADPH + H+ (R04536, EC 1.1.1.100). Catalysed by 3-oxoacyl-[acyl-carrier protein] reductase: JHX88_01990, JHX88_03400, JHX88_05485, fabG.
11. (3R)-3-Hydroxyoctanoyl-[acyl-carrier protein] <=> trans-Oct-2-enoyl-[acp]. (3R)-3-Hydroxyoctanoyl-[acyl-carrier protein] <=> trans-Oct-2-enoyl-[acp] + H2O (R04537, EC 4.2.1.59). Catalysed by 3-hydroxyacyl-[acyl-carrier protein] dehydratase / trans-2-decenoyl-[acyl-carrier protein] isomerase: fabA; 3-hydroxyacyl-[acyl-carrier-protein] dehydratase: fabZ.
12. trans-Oct-2-enoyl-[acp] <=> Octanoyl-[acp]. Octanoyl-[acp] + NAD+ <=> trans-Oct-2-enoyl-[acp] + NADH + H+ (R04958, EC 1.3.1.9). Catalysed by enoyl-[acyl-carrier protein] reductase I: fabI, JHX88_09300. Alternatively: Octanoyl-[acp] + NADP+ <=> trans-Oct-2-enoyl-[acp] + NADPH + H+ (R04959, EC 1.3.1.10). Catalysed by enoyl-[acyl-carrier protein] reductase I: fabI, JHX88_09300.
13. Octanoyl-[acp] + Malonyl-[acyl-carrier protein] <=> 3-Oxodecanoyl-[acp]. Octanoyl-[acp] + Malonyl-[acyl-carrier protein] <=> 3-Oxodecanoyl-[acp] + CO2 + Acyl-carrier protein (R04960, EC 2.3.1.179, 2.3.1.41). Catalysed by 3-oxoacyl-[acyl-carrier-protein] synthase I: fabB; 3-oxoacyl-[acyl-carrier-protein] synthase II: fabF.
14. 3-Oxodecanoyl-[acp] <=> (3R)-3-Hydroxydecanoyl-[acyl-carrier protein]. (3R)-3-Hydroxydecanoyl-[acyl-carrier protein] + NADP+ <=> 3-Oxodecanoyl-[acp] + NADPH (R04534, EC 1.1.1.100). Catalysed by 3-oxoacyl-[acyl-carrier protein] reductase: JHX88_01990, JHX88_03400, JHX88_05485, fabG.
15. (3R)-3-Hydroxydecanoyl-[acyl-carrier protein] <=> trans-Dec-2-enoyl-[acp]. (3R)-3-Hydroxydecanoyl-[acyl-carrier protein] <=> trans-Dec-2-enoyl-[acp] + H2O (R04535, EC 4.2.1.59). Catalysed by 3-hydroxyacyl-[acyl-carrier protein] dehydratase / trans-2-decenoyl-[acyl-carrier protein] isomerase: fabA; 3-hydroxyacyl-[acyl-carrier-protein] dehydratase: fabZ.
16. trans-Dec-2-enoyl-[acp] <=> Decanoyl-[acp]. Decanoyl-[acp] + NAD+ <=> trans-Dec-2-enoyl-[acp] + NADH + H+ (R04961, EC 1.3.1.9). Catalysed by enoyl-[acyl-carrier protein] reductase I: fabI, JHX88_09300. Alternatively: Decanoyl-[acp] + NADP+ <=> trans-Dec-2-enoyl-[acp] + NADPH + H+ (R04962, EC 1.3.1.10). Catalysed by enoyl-[acyl-carrier protein] reductase I: fabI, JHX88_09300.
17. Decanoyl-[acp] + Malonyl-[acyl-carrier protein] <=> 3-Oxododecanoyl-[acp]. Decanoyl-[acp] + Malonyl-[acyl-carrier protein] <=> 3-Oxododecanoyl-[acp] + CO2 + Acyl-carrier protein (R04963, EC 2.3.1.179, 2.3.1.41). Catalysed by 3-oxoacyl-[acyl-carrier-protein] synthase I: fabB; 3-oxoacyl-[acyl-carrier-protein] synthase II: fabF.
18. 3-Oxododecanoyl-[acp] <=> (3R)-3-Hydroxydodecanoyl-[acyl-carrier protein]. (3R)-3-Hydroxydodecanoyl-[acyl-carrier protein] + NADP+ <=> 3-Oxododecanoyl-[acp] + NADPH + H+ (R04964, EC 1.1.1.100). Catalysed by 3-oxoacyl-[acyl-carrier protein] reductase: JHX88_01990, JHX88_03400, JHX88_05485, fabG.
19. (3R)-3-Hydroxydodecanoyl-[acyl-carrier protein] <=> trans-Dodec-2-enoyl-[acp]. (3R)-3-Hydroxydodecanoyl-[acyl-carrier protein] <=> trans-Dodec-2-enoyl-[acp] + H2O (R04965, EC 4.2.1.59). Catalysed by 3-hydroxyacyl-[acyl-carrier protein] dehydratase / trans-2-decenoyl-[acyl-carrier protein] isomerase: fabA; 3-hydroxyacyl-[acyl-carrier-protein] dehydratase: fabZ.
20. trans-Dodec-2-enoyl-[acp] <=> Dodecanoyl-[acyl-carrier protein]. Dodecanoyl-[acyl-carrier protein] + NAD+ <=> trans-Dodec-2-enoyl-[acp] + NADH + H+ (R04724, EC 1.3.1.9). Catalysed by enoyl-[acyl-carrier protein] reductase I: fabI, JHX88_09300. Alternatively: Dodecanoyl-[acyl-carrier protein] + NADP+ <=> trans-Dodec-2-enoyl-[acp] + NADPH + H+ (R04725, EC 1.3.1.10). Catalysed by enoyl-[acyl-carrier protein] reductase I: fabI, JHX88_09300.
21. Dodecanoyl-[acyl-carrier protein] + Malonyl-[acyl-carrier protein] <=> 3-Oxotetradecanoyl-[acp]. Dodecanoyl-[acyl-carrier protein] + Malonyl-[acyl-carrier protein] <=> 3-Oxotetradecanoyl-[acp] + CO2 + Acyl-carrier protein (R04726, EC 2.3.1.179, 2.3.1.41). Catalysed by 3-oxoacyl-[acyl-carrier-protein] synthase I: fabB; 3-oxoacyl-[acyl-carrier-protein] synthase II: fabF.
22. 3-Oxotetradecanoyl-[acp] <=> (3R)-3-Hydroxytetradecanoyl-[acyl-carrier protein]. (3R)-3-Hydroxytetradecanoyl-[acyl-carrier protein] + NADP+ <=> 3-Oxotetradecanoyl-[acp] + NADPH + H+ (R04566, EC 1.1.1.100). Catalysed by 3-oxoacyl-[acyl-carrier protein] reductase: JHX88_01990, JHX88_03400, JHX88_05485, fabG.
23. (3R)-3-Hydroxytetradecanoyl-[acyl-carrier protein] <=> trans-Tetradec-2-enoyl-[acp]. (3R)-3-Hydroxytetradecanoyl-[acyl-carrier protein] <=> trans-Tetradec-2-enoyl-[acp] + H2O (R04568, EC 4.2.1.59). Catalysed by 3-hydroxyacyl-[acyl-carrier protein] dehydratase / trans-2-decenoyl-[acyl-carrier protein] isomerase: fabA; 3-hydroxyacyl-[acyl-carrier-protein] dehydratase: fabZ.
24. trans-Tetradec-2-enoyl-[acp] <=> Tetradecanoyl-[acp]. Tetradecanoyl-[acp] + NAD+ <=> trans-Tetradec-2-enoyl-[acp] + NADH + H+ (R04966, EC 1.3.1.9). Catalysed by enoyl-[acyl-carrier protein] reductase I: fabI, JHX88_09300. Alternatively: Tetradecanoyl-[acp] + NADP+ <=> trans-Tetradec-2-enoyl-[acp] + NADPH + H+ (R04967, EC 1.3.1.10). Catalysed by enoyl-[acyl-carrier protein] reductase I: fabI, JHX88_09300.
25. Tetradecanoyl-[acp] + Malonyl-[acyl-carrier protein] <=> 3-Oxohexadecanoyl-[acp]. Tetradecanoyl-[acp] + Malonyl-[acyl-carrier protein] <=> 3-Oxohexadecanoyl-[acp] + CO2 + Acyl-carrier protein (R04968, EC 2.3.1.179, 2.3.1.41). Catalysed by 3-oxoacyl-[acyl-carrier-protein] synthase I: fabB; 3-oxoacyl-[acyl-carrier-protein] synthase II: fabF.
26. 3-Oxohexadecanoyl-[acp] <=> (3R)-3-Hydroxypalmitoyl-[acyl-carrier protein]. (3R)-3-Hydroxypalmitoyl-[acyl-carrier protein] + NADP+ <=> 3-Oxohexadecanoyl-[acp] + NADPH + H+ (R04543, EC 1.1.1.100). Catalysed by 3-oxoacyl-[acyl-carrier protein] reductase: JHX88_01990, JHX88_03400, JHX88_05485, fabG.
27. (3R)-3-Hydroxypalmitoyl-[acyl-carrier protein] <=> trans-Hexadec-2-enoyl-[acp]. (3R)-3-Hydroxypalmitoyl-[acyl-carrier protein] <=> trans-Hexadec-2-enoyl-[acp] + H2O (R04544, EC 4.2.1.59). Catalysed by 3-hydroxyacyl-[acyl-carrier protein] dehydratase / trans-2-decenoyl-[acyl-carrier protein] isomerase: fabA; 3-hydroxyacyl-[acyl-carrier-protein] dehydratase: fabZ.
28. trans-Hexadec-2-enoyl-[acp] <=> Hexadecanoyl-[acp]. Hexadecanoyl-[acp] + NAD+ <=> trans-Hexadec-2-enoyl-[acp] + NADH + H+ (R04969, EC 1.3.1.9). Catalysed by enoyl-[acyl-carrier protein] reductase I: fabI, JHX88_09300. Alternatively: Hexadecanoyl-[acp] + NADP+ <=> trans-Hexadec-2-enoyl-[acp] + NADPH + H+ (R04970, EC 1.3.1.10). Catalysed by enoyl-[acyl-carrier protein] reductase I: fabI, JHX88_09300.

beta-Oxidation (module M00087, complete in this genome):
1. Palmitoyl-CoA <=> trans-Hexadec-2-enoyl-CoA. Palmitoyl-CoA + FAD <=> trans-Hexadec-2-enoyl-CoA + FADH2 (R01279, EC 1.3.8.7). Catalysed by acyl-CoA dehydrogenase: JHX88_01615, JHX88_03450, JHX88_07325, JHX88_15035, JHX88_21565.
2. trans-Hexadec-2-enoyl-CoA <=> (S)-3-Hydroxyhexadecanoyl-CoA. (S)-3-Hydroxyhexadecanoyl-CoA <=> trans-Hexadec-2-enoyl-CoA + H2O (R04738, EC 4.2.1.17). Catalysed by 3-hydroxyacyl-CoA dehydrogenase / enoyl-CoA hydratase / 3-hydroxybutyryl-CoA epimerase: JHX88_01005.
3. (S)-3-Hydroxyhexadecanoyl-CoA <=> 3-Oxopalmitoyl-CoA. (S)-3-Hydroxyhexadecanoyl-CoA + NAD+ <=> 3-Oxopalmitoyl-CoA + NADH + H+ (R04737, EC 1.1.1.35). Catalysed by 3-hydroxyacyl-CoA dehydrogenase / enoyl-CoA hydratase / 3-hydroxybutyryl-CoA epimerase: JHX88_01005; 3-hydroxyacyl-CoA dehydrogenase: JHX88_11370, JHX88_12815, JHX88_15005.
4. 3-Oxopalmitoyl-CoA <=> Tetradecanoyl-CoA + Acetyl-CoA. Tetradecanoyl-CoA + Acetyl-CoA <=> CoA + 3-Oxopalmitoyl-CoA (R03991, EC 2.3.1.16). Catalysed by acetyl-CoA acyltransferase: JHX88_14960.
5. Tetradecanoyl-CoA <=> trans-Tetradec-2-enoyl-CoA. Tetradecanoyl-CoA + FAD <=> trans-Tetradec-2-enoyl-CoA + FADH2 (R03990, EC 1.3.8.7). Catalysed by acyl-CoA dehydrogenase: JHX88_01615, JHX88_03450, JHX88_07325, JHX88_15035, JHX88_21565.
6. trans-Tetradec-2-enoyl-CoA <=> (S)-3-Hydroxytetradecanoyl-CoA. (S)-3-Hydroxytetradecanoyl-CoA <=> trans-Tetradec-2-enoyl-CoA + H2O (R04740, EC 4.2.1.17). Catalysed by 3-hydroxyacyl-CoA dehydrogenase / enoyl-CoA hydratase / 3-hydroxybutyryl-CoA epimerase: JHX88_01005.
7. (S)-3-Hydroxytetradecanoyl-CoA <=> 3-Oxotetradecanoyl-CoA. (S)-3-Hydroxytetradecanoyl-CoA + NAD+ <=> 3-Oxotetradecanoyl-CoA + NADH (R04739, EC 1.1.1.35). Catalysed by 3-hydroxyacyl-CoA dehydrogenase / enoyl-CoA hydratase / 3-hydroxybutyryl-CoA epimerase: JHX88_01005; 3-hydroxyacyl-CoA dehydrogenase: JHX88_11370, JHX88_12815, JHX88_15005.
8. 3-Oxotetradecanoyl-CoA <=> Lauroyl-CoA + Acetyl-CoA. Lauroyl-CoA + Acetyl-CoA <=> CoA + 3-Oxotetradecanoyl-CoA (R03858, EC 2.3.1.16). Catalysed by acetyl-CoA acyltransferase: JHX88_14960.
9. Lauroyl-CoA <=> 2-trans-Dodecenoyl-CoA. Lauroyl-CoA + FAD <=> 2-trans-Dodecenoyl-CoA + FADH2 (R03857, EC 1.3.8.7). Catalysed by acyl-CoA dehydrogenase: JHX88_01615, JHX88_03450, JHX88_07325, JHX88_15035, JHX88_21565.
10. 2-trans-Dodecenoyl-CoA <=> (S)-3-Hydroxydodecanoyl-CoA. (S)-3-Hydroxydodecanoyl-CoA <=> 2-trans-Dodecenoyl-CoA + H2O (R04170, EC 4.2.1.17). Catalysed by 3-hydroxyacyl-CoA dehydrogenase / enoyl-CoA hydratase / 3-hydroxybutyryl-CoA epimerase: JHX88_01005.
11. (S)-3-Hydroxydodecanoyl-CoA <=> 3-Oxododecanoyl-CoA. (S)-3-Hydroxydodecanoyl-CoA + NAD+ <=> 3-Oxododecanoyl-CoA + NADH + H+ (R04741, EC 1.1.1.35). Catalysed by 3-hydroxyacyl-CoA dehydrogenase / enoyl-CoA hydratase / 3-hydroxybutyryl-CoA epimerase: JHX88_01005; 3-hydroxyacyl-CoA dehydrogenase: JHX88_11370, JHX88_12815, JHX88_15005.
12. 3-Oxododecanoyl-CoA <=> Decanoyl-CoA + Acetyl-CoA. Decanoyl-CoA + Acetyl-CoA <=> CoA + 3-Oxododecanoyl-CoA (R04742, EC 2.3.1.16). Catalysed by acetyl-CoA acyltransferase: JHX88_14960.
13. Decanoyl-CoA <=> trans-Dec-2-enoyl-CoA. Decanoyl-CoA + FAD <=> trans-Dec-2-enoyl-CoA + FADH2 (R04754, EC 1.3.8.7). Catalysed by acyl-CoA dehydrogenase: JHX88_01615, JHX88_03450, JHX88_07325, JHX88_15035, JHX88_21565.
14. trans-Dec-2-enoyl-CoA <=> (S)-Hydroxydecanoyl-CoA. (S)-Hydroxydecanoyl-CoA <=> trans-Dec-2-enoyl-CoA + H2O (R04744, EC 4.2.1.17). Catalysed by 3-hydroxyacyl-CoA dehydrogenase / enoyl-CoA hydratase / 3-hydroxybutyryl-CoA epimerase: JHX88_01005.
15. (S)-Hydroxydecanoyl-CoA <=> 3-Oxodecanoyl-CoA. (S)-Hydroxydecanoyl-CoA + NAD+ <=> 3-Oxodecanoyl-CoA + NADH + H+ (R04743, EC 1.1.1.35). Catalysed by 3-hydroxyacyl-CoA dehydrogenase: JHX88_11370, JHX88_12815, JHX88_15005.
16. 3-Oxodecanoyl-CoA <=> Octanoyl-CoA + Acetyl-CoA. Octanoyl-CoA + Acetyl-CoA <=> CoA + 3-Oxodecanoyl-CoA (R03778, EC 2.3.1.16). Catalysed by acetyl-CoA acyltransferase: JHX88_14960.
17. Octanoyl-CoA <=> trans-Oct-2-enoyl-CoA. Octanoyl-CoA + FAD <=> trans-Oct-2-enoyl-CoA + FADH2 (R03777, EC 1.3.8.7). Catalysed by acyl-CoA dehydrogenase: JHX88_01615, JHX88_03450, JHX88_07325, JHX88_15035, JHX88_21565.
18. trans-Oct-2-enoyl-CoA <=> (S)-3-Hydroxyoctanoyl-CoA. (S)-3-Hydroxyoctanoyl-CoA <=> trans-Oct-2-enoyl-CoA + H2O (R04746, EC 4.2.1.17). Catalysed by 3-hydroxyacyl-CoA dehydrogenase / enoyl-CoA hydratase / 3-hydroxybutyryl-CoA epimerase: JHX88_01005.
19. (S)-3-Hydroxyoctanoyl-CoA <=> 3-Oxooctanoyl-CoA. (S)-3-Hydroxyoctanoyl-CoA + NAD+ <=> 3-Oxooctanoyl-CoA + NADH + H+ (R04745, EC 1.1.1.35). Catalysed by 3-hydroxyacyl-CoA dehydrogenase / enoyl-CoA hydratase / 3-hydroxybutyryl-CoA epimerase: JHX88_01005; 3-hydroxyacyl-CoA dehydrogenase: JHX88_11370, JHX88_12815, JHX88_15005.
20. 3-Oxooctanoyl-CoA <=> Hexanoyl-CoA + Acetyl-CoA. Hexanoyl-CoA + Acetyl-CoA <=> CoA + 3-Oxooctanoyl-CoA (R04747, EC 2.3.1.16). Catalysed by acetyl-CoA acyltransferase: JHX88_14960.
21. Hexanoyl-CoA <=> trans-Hex-2-enoyl-CoA. Hexanoyl-CoA + FAD <=> trans-Hex-2-enoyl-CoA + FADH2 (R04751, EC 1.3.8.7). Catalysed by acyl-CoA dehydrogenase: JHX88_01615, JHX88_03450, JHX88_07325, JHX88_15035, JHX88_21565.
22. trans-Hex-2-enoyl-CoA <=> (S)-Hydroxyhexanoyl-CoA. (S)-Hydroxyhexanoyl-CoA <=> trans-Hex-2-enoyl-CoA + H2O (R04749, EC 4.2.1.17). Catalysed by 3-hydroxyacyl-CoA dehydrogenase / enoyl-CoA hydratase / 3-hydroxybutyryl-CoA epimerase: JHX88_01005.
23. (S)-Hydroxyhexanoyl-CoA <=> 3-Oxohexanoyl-CoA. (S)-Hydroxyhexanoyl-CoA + NAD+ <=> 3-Oxohexanoyl-CoA + NADH + H+ (R04748, EC 1.1.1.35). Catalysed by 3-hydroxyacyl-CoA dehydrogenase / enoyl-CoA hydratase / 3-hydroxybutyryl-CoA epimerase: JHX88_01005; 3-hydroxyacyl-CoA dehydrogenase: JHX88_11370, JHX88_12815, JHX88_15005.
24. 3-Oxohexanoyl-CoA <=> Butanoyl-CoA + Acetyl-CoA. Acetyl-CoA + Butanoyl-CoA <=> CoA + 3-Oxohexanoyl-CoA (R01177, EC 2.3.1.16, 2.3.1.9). Catalysed by acetyl-CoA C-acetyltransferase: JHX88_01010, JHX88_01605, JHX88_13275, JHX88_13980, JHX88_14960, JHX88_18880, JHX88_19975.
25. Butanoyl-CoA <=> Crotonoyl-CoA. Butanoyl-CoA + FAD <=> FADH2 + Crotonoyl-CoA (R01175, EC 1.3.8.7). Catalysed by acyl-CoA dehydrogenase: JHX88_01615, JHX88_03450, JHX88_07325, JHX88_15035, JHX88_21565.
26. Crotonoyl-CoA <=> (S)-3-Hydroxybutanoyl-CoA. (S)-3-Hydroxybutanoyl-CoA <=> Crotonoyl-CoA + H2O (R03026, EC 4.2.1.150, 4.2.1.17). Catalysed by short-chain-enoyl-CoA hydratase: JHX88_20970; 3-hydroxyacyl-CoA dehydrogenase / enoyl-CoA hydratase / 3-hydroxybutyryl-CoA epimerase: JHX88_01005.
27. (S)-3-Hydroxybutanoyl-CoA <=> Acetoacetyl-CoA. (S)-3-Hydroxybutanoyl-CoA + NAD+ <=> Acetoacetyl-CoA + NADH + H+ (R01975, EC 1.1.1.35). Catalysed by 3-hydroxyacyl-CoA dehydrogenase / enoyl-CoA hydratase / 3-hydroxybutyryl-CoA epimerase: JHX88_01005; 3-hydroxyacyl-CoA dehydrogenase: JHX88_11370, JHX88_12815, JHX88_15005.
28. Acetoacetyl-CoA <=> Acetyl-CoA. 2 Acetyl-CoA <=> CoA + Acetoacetyl-CoA (R00238, EC 2.3.1.16, 2.3.1.9). Catalysed by acetyl-CoA C-acetyltransferase: JHX88_01010, JHX88_01605, JHX88_13275, JHX88_13980, JHX88_14960, JHX88_18880, JHX88_19975.

Ethylmalonyl pathway (module M00373, complete in this genome):
1. Acetyl-CoA <=> Acetoacetyl-CoA. Reaction R00238 (JHX88_01010, JHX88_01605, JHX88_13275, JHX88_13980, JHX88_14960, JHX88_18880, JHX88_19975), as in step 28 of module M00087.
2. Acetoacetyl-CoA <=> (R)-3-Hydroxybutanoyl-CoA. (R)-3-Hydroxybutanoyl-CoA + NADP+ <=> Acetoacetyl-CoA + NADPH + H+ (R01977, EC 1.1.1.36). Catalysed by acetoacetyl-CoA reductase: phbB (JHX88_18885).
3. (R)-3-Hydroxybutanoyl-CoA <=> Crotonoyl-CoA. (R)-3-Hydroxybutanoyl-CoA <=> Crotonoyl-CoA + H2O (R03027, EC 4.2.1.55). Catalysed by 3-hydroxybutyryl-CoA dehydratase: JHX88_10115.
4. Crotonoyl-CoA <=> (2S)-Ethylmalonyl-CoA. (2S)-Ethylmalonyl-CoA + NADP+ <=> Crotonoyl-CoA + CO2 + NADPH + H+ (R09291, EC 1.3.1.85). Catalysed by crotonyl-CoA carboxylase/reductase: ccrA (JHX88_04440).
5. (2S)-Ethylmalonyl-CoA <=> (2R)-Ethylmalonyl-CoA (R09979, EC 5.1.99.1). Catalysed by methylmalonyl-CoA/ethylmalonyl-CoA epimerase: mce (JHX88_16995).
6. (2R)-Ethylmalonyl-CoA <=> (2S)-Methylsuccinyl-CoA (R09292, EC 5.4.99.63). Catalysed by ethylmalonyl-CoA mutase: JHX88_04430.
7. (2S)-Methylsuccinyl-CoA <=> 2-Methylfumaryl-CoA. (2S)-Methylsuccinyl-CoA + Electron-transferring flavoprotein <=> 2-Methylfumaryl-CoA + Reduced electron-transferring flavoprotein (R09293, EC 1.3.8.12). Catalysed by (2S)-methylsuccinyl-CoA dehydrogenase: JHX88_05830.
8. 2-Methylfumaryl-CoA <=> L-erythro-3-Methylmalyl-CoA. L-erythro-3-Methylmalyl-CoA <=> 2-Methylfumaryl-CoA + H2O (R05076, EC 4.2.1.148). Catalysed by 2-methylfumaryl-CoA hydratase: JHX88_13525.
9. L-erythro-3-Methylmalyl-CoA <=> Propanoyl-CoA + Glyoxylate. Propanoyl-CoA + Glyoxylate <=> L-erythro-3-Methylmalyl-CoA (R00934, EC 4.1.3.24). Catalysed by malyl-CoA/(S)-citramalyl-CoA lyase: JHX88_01975, JHX88_17895, JHX88_20315.
10. Glyoxylate <=> L-Malyl-CoA. L-Malyl-CoA <=> Acetyl-CoA + Glyoxylate (R00473, EC 4.1.3.24). Catalysed by malyl-CoA/(S)-citramalyl-CoA lyase: JHX88_01975, JHX88_17895, JHX88_20315.
11. L-Malyl-CoA <=> (S)-Malate. L-Malyl-CoA + H2O <=> (S)-Malate + CoA (R10612, EC 3.1.2.30). Catalysed by (3S)-malyl-CoA thioesterase: JHX88_13540.
12. From the product of step 9: Propanoyl-CoA <=> (S)-Methylmalonyl-CoA. ATP + Propanoyl-CoA + HCO3- <=> ADP + Orthophosphate + (S)-Methylmalonyl-CoA (R01859, EC 6.4.1.3). Catalysed by propionyl-CoA carboxylase alpha subunit: JHX88_11670; propionyl-CoA carboxylase beta subunit: JHX88_11645.
13. (S)-Methylmalonyl-CoA <=> (R)-Methylmalonyl-CoA. (R)-Methylmalonyl-CoA <=> (S)-Methylmalonyl-CoA (R02765, EC 5.1.99.1). Catalysed by methylmalonyl-CoA/ethylmalonyl-CoA epimerase: mce.
14. (R)-Methylmalonyl-CoA <=> Succinyl-CoA (R00833, EC 5.4.99.2). Catalysed by methylmalonyl-CoA mutase: scpA (JHX88_11690).

Pentose phosphate pathway (Pentose phosphate cycle) (module M00004, complete in this genome):
1. beta-D-Glucose 6-phosphate <=> D-Glucono-1,5-lactone 6-phosphate. beta-D-Glucose 6-phosphate + NADP+ <=> D-Glucono-1,5-lactone 6-phosphate + NADPH + H+ (R02736, EC 1.1.1.363, 1.1.1.49). Catalysed by glucose-6-phosphate 1-dehydrogenase: zwf (JHX88_10245). Alternatively: beta-D-Glucose 6-phosphate + NAD+ <=> D-Glucono-1,5-lactone 6-phosphate + NADH + H+ (R10907, EC 1.1.1.363). Catalysed by glucose-6-phosphate 1-dehydrogenase: zwf.
2. D-Glucono-1,5-lactone 6-phosphate <=> 6-Phospho-D-gluconate. D-Glucono-1,5-lactone 6-phosphate + H2O <=> 6-Phospho-D-gluconate (R02035, EC 3.1.1.31). Catalysed by 6-phosphogluconolactonase: pgl (JHX88_10240).
3. 6-Phospho-D-gluconate <=> D-Ribulose 5-phosphate. 6-Phospho-D-gluconate + NADP+ <=> D-Ribulose 5-phosphate + CO2 + NADPH + H+ (R01528, EC 1.1.1.44). Catalysed by 6-phosphogluconate dehydrogenase: gndA (JHX88_09405), gndA (JHX88_11520). Alternatively: 6-Phospho-D-gluconate + NAD+ <=> D-Ribulose 5-phosphate + CO2 + NADH + H+ (R10221, EC 1.1.1.343). Catalysed by 6-phosphogluconate dehydrogenase: gndA.
4. D-Ribulose 5-phosphate <=> D-Xylulose 5-phosphate (R01529, EC 5.1.3.1). Catalysed by ribulose-phosphate 3-epimerase: JHX88_01995.
5. From the product of step 3: D-Ribulose 5-phosphate <=> D-Ribose 5-phosphate. D-Ribose 5-phosphate <=> D-Ribulose 5-phosphate (R01056, EC 5.3.1.6). Catalysed by ribose 5-phosphate isomerase A: rpiA (JHX88_04690).
6. D-Ribose 5-phosphate + D-Xylulose 5-phosphate <=> Sedoheptulose 7-phosphate + D-Glyceraldehyde 3-phosphate. Sedoheptulose 7-phosphate + D-Glyceraldehyde 3-phosphate <=> D-Ribose 5-phosphate + D-Xylulose 5-phosphate (R01641, EC 2.2.1.1). Catalysed by transketolase: tkt (JHX88_07015), JHX88_10990, JHX88_10995.
7. Sedoheptulose 7-phosphate + D-Glyceraldehyde 3-phosphate <=> D-Erythrose 4-phosphate + D-Fructose 6-phosphate (R08575, EC 2.2.1.2). Catalysed by transaldolase: fsa (JHX88_01290).
8. D-Erythrose 4-phosphate + D-Xylulose 5-phosphate <=> D-Fructose 6-phosphate + D-Glyceraldehyde 3-phosphate. D-Fructose 6-phosphate + D-Glyceraldehyde 3-phosphate <=> D-Erythrose 4-phosphate + D-Xylulose 5-phosphate (R01067, EC 2.2.1.1). Catalysed by transketolase: tkt, JHX88_10990, JHX88_10995.
9. D-Fructose 6-phosphate <=> alpha-D-Glucose 6-phosphate. alpha-D-Glucose 6-phosphate <=> D-Fructose 6-phosphate (R13199, EC 5.3.1.9). Catalysed by glucose-6-phosphate isomerase: pgi (JHX88_10235).
10. alpha-D-Glucose 6-phosphate <=> beta-D-Glucose 6-phosphate (R02739, EC 5.3.1.9). Catalysed by glucose-6-phosphate isomerase: pgi.

Citrate cycle (TCA cycle, Krebs cycle) (module M00009, complete in this genome):
1. Acetyl-CoA + Oxaloacetate <=> Citrate. Citrate + CoA <=> Acetyl-CoA + H2O + Oxaloacetate (R00351, EC 2.3.3.1). Catalysed by citrate synthase: JHX88_12645.
2. Citrate <=> Isocitrate. Citrate <=> cis-Aconitate + H2O (R01325, EC 4.2.1.3). Catalysed by aconitate hydratase: acnA (JHX88_08405). Then: Isocitrate <=> cis-Aconitate + H2O (R01900, EC 4.2.1.3). Catalysed by aconitate hydratase: acnA. Alternatively: Citrate <=> Isocitrate (R01324, EC 4.2.1.3). Catalysed by aconitate hydratase: acnA.
3. Isocitrate <=> 2-Oxoglutarate. Isocitrate + NADP+ <=> Oxalosuccinate + NADPH + H+ (R01899, EC 1.1.1.42). Catalysed by isocitrate dehydrogenase: JHX88_13970. Then: Oxalosuccinate <=> 2-Oxoglutarate + CO2 (R00268, EC 1.1.1.42). Catalysed by isocitrate dehydrogenase: JHX88_13970. Alternatively: Isocitrate + NADP+ <=> 2-Oxoglutarate + CO2 + NADPH + H+ (R00267, EC 1.1.1.42). Catalysed by isocitrate dehydrogenase: JHX88_13970.
4. 2-Oxoglutarate + Enzyme N6-(lipoyl)lysine => [Dihydrolipoyllysine-residue succinyltransferase] S-succinyldihydrolipoyllysine. 2-Oxoglutarate + Thiamin diphosphate <=> 3-Carboxy-1-hydroxypropyl-ThPP + CO2 (R00621, EC 1.2.4.2). Catalysed by 2-oxoglutarate dehydrogenase E1 component: JHX88_13575. Then: 3-Carboxy-1-hydroxypropyl-ThPP + Enzyme N6-(lipoyl)lysine <=> [Dihydrolipoyllysine-residue succinyltransferase] S-succinyldihydrolipoyllysine + Thiamin diphosphate (R03316, EC 1.2.4.2). Catalysed by 2-oxoglutarate dehydrogenase E1 component: JHX88_13575. Alternatively: 2-Oxoglutarate + Enzyme N6-(lipoyl)lysine <=> [Dihydrolipoyllysine-residue succinyltransferase] S-succinyldihydrolipoyllysine + CO2 (R01700, EC 1.2.4.2). Catalysed by 2-oxoglutarate dehydrogenase E1 component: JHX88_13575.
5. [Dihydrolipoyllysine-residue succinyltransferase] S-succinyldihydrolipoyllysine => Succinyl-CoA + Enzyme N6-(dihydrolipoyl)lysine. Succinyl-CoA + Enzyme N6-(dihydrolipoyl)lysine <=> CoA + [Dihydrolipoyllysine-residue succinyltransferase] S-succinyldihydrolipoyllysine (R02570, EC 2.3.1.61). Catalysed by 2-oxoglutarate dehydrogenase E2 component (dihydrolipoamide succinyltransferase): odhB (JHX88_13580).
6. Enzyme N6-(dihydrolipoyl)lysine <=> Enzyme N6-(lipoyl)lysine. Enzyme N6-(dihydrolipoyl)lysine + NAD+ <=> Enzyme N6-(lipoyl)lysine + NADH + H+ (R07618, EC 1.8.1.4). Catalysed by dihydrolipoyl dehydrogenase: lpdA (JHX88_10845), lpdA (JHX88_13600), lpdA (JHX88_14170).
7. Succinyl-CoA <=> Succinate. ATP + Succinate + CoA <=> ADP + Orthophosphate + Succinyl-CoA (R00405, EC 6.2.1.5). Catalysed by succinyl-CoA synthetase alpha subunit: sucD (JHX88_03260), sucD (JHX88_13565); succinyl-CoA synthetase beta subunit: sucC (JHX88_03255), sucC (JHX88_13560).
8. Succinate <=> Fumarate. Quinone + Succinate <=> Hydroquinone + Fumarate (R02164, EC 1.3.5.1). Catalysed by succinate dehydrogenase flavoprotein subunit: JHX88_13510; succinate dehydrogenase iron-sulfur subunit: JHX88_13490; succinate dehydrogenase cytochrome b subunit: sdhC (JHX88_13520); succinate dehydrogenase membrane anchor subunit: sdhD (JHX88_13515).
9. Fumarate <=> (S)-Malate. (S)-Malate <=> Fumarate + H2O (R01082, EC 4.2.1.2). Catalysed by fumarate hydratase, class II: fumC (JHX88_01210).
10. (S)-Malate <=> Oxaloacetate. (S)-Malate + NAD+ <=> Oxaloacetate + NADH + H+ (R00342, EC 1.1.1.37). Catalysed by malate dehydrogenase: mdh (JHX88_13550).

Valine/isoleucine biosynthesis, pyruvate => valine / 2-oxobutanoate => isoleucine (module M00019, complete in this genome):
1. Pyruvate <=> (S)-2-Acetolactate. (S)-2-Acetolactate + CO2 <=> 2 Pyruvate (R00226, EC 2.2.1.6). Catalysed by acetolactate synthase I/II/III large subunit: JHX88_00680, JHX88_01795, JHX88_02160, JHX88_02295, JHX88_07370, JHX88_10885, JHX88_15935, JHX88_16955; acetolactate synthase I/III small subunit: ilvN (JHX88_16960).
2. (S)-2-Acetolactate <=> 3-Hydroxy-3-methyl-2-oxobutanoic acid (R05071, EC 1.1.1.86). Catalysed by ketol-acid reductoisomerase: ilvC (JHX88_02680).
3. 3-Hydroxy-3-methyl-2-oxobutanoic acid => (R)-2,3-Dihydroxy-3-methylbutanoate. (R)-2,3-Dihydroxy-3-methylbutanoate + NADP+ <=> 3-Hydroxy-3-methyl-2-oxobutanoic acid + NADPH + H+ (R04440, EC 1.1.1.86). Catalysed by ketol-acid reductoisomerase: ilvC.
* Alternative to steps 2-3: (S)-2-Acetolactate => (R)-2,3-Dihydroxy-3-methylbutanoate. (R)-2,3-Dihydroxy-3-methylbutanoate + NADP+ <=> (S)-2-Acetolactate + NADPH + H+ (R04439, EC 1.1.1.86). Catalysed by ketol-acid reductoisomerase: ilvC.
4. (R)-2,3-Dihydroxy-3-methylbutanoate <=> 3-Methyl-2-oxobutanoic acid. (R)-2,3-Dihydroxy-3-methylbutanoate <=> 3-Methyl-2-oxobutanoic acid + H2O (R04441, EC 4.2.1.9). Catalysed by dihydroxy-acid dehydratase: ilvD (JHX88_15715).
5. 3-Methyl-2-oxobutanoic acid <=> L-Valine. L-Valine + 2-Oxoglutarate <=> 3-Methyl-2-oxobutanoic acid + L-Glutamate (R01214, EC 2.6.1.42). Catalysed by branched-chain amino acid aminotransferase: JHX88_03825, JHX88_03910.
6. New starting compound: 2-Oxobutanoate <=> (S)-2-Aceto-2-hydroxybutanoate. Pyruvate + 2-Oxobutanoate <=> (S)-2-Aceto-2-hydroxybutanoate + CO2 (R08648, EC 2.2.1.6). Catalysed by acetolactate synthase I/II/III large subunit: JHX88_00680, JHX88_01795, JHX88_02160, JHX88_02295, JHX88_07370, JHX88_10885, JHX88_15935, JHX88_16955; acetolactate synthase I/III small subunit: ilvN.
7. (S)-2-Aceto-2-hydroxybutanoate <=> (R)-3-Hydroxy-3-methyl-2-oxopentanoate (R05069, EC 1.1.1.86). Catalysed by ketol-acid reductoisomerase: ilvC.
